Cardiolipin Biosynthesis CL(8:0/i-12:0/i-20:0/i-24:0) (SMP0430124)

Organism: Mus musculus
Category: Metabolite Pathway / Metabolic

Description
Cardiolipin (CL) is an important component of the inner mitochondrial membrane where it constitutes about 20% of the total lipid composition. It is essential for the optimal function of numerous enzymes that are involved in mitochondrial energy metabolism (Wikipedia). Cardiolipin biosynthesis occurs mainly in the mitochondria, but there also exists an alternative synthesis route for CDP-diacylglycerol that takes place in the endoplasmic reticulum. This second route may supplement this pathway. All membrane-localized enzymes are coloured dark green in the image. First, dihydroxyacetone phosphate (or glycerone phosphate) from glycolysis is used by the cytosolic enzyme glycerol-3-phosphate dehydrogenase [NAD(+)] to synthesize sn-glycerol 3-phosphate. Second, the mitochondrial outer membrane enzyme glycerol-3-phosphate acyltransferase esterifies an acyl-group to the sn-1 position of sn-glycerol 3-phosphate to form 1-acyl-sn-glycerol 3-phosphate (lysophosphatidic acid or LPA). Third, the enzyme 1-acyl-sn-glycerol-3-phosphate acyltransferase converts LPA into phosphatidic acid (PA or 1,2-diacyl-sn-glycerol 3-phosphate) by esterifying an acyl-group to the sn-2 position of the glycerol backbone. PA is then transferred to the inner mitochondrial membrane to continue cardiolipin synthesis. Fourth, magnesium-dependent phosphatidate cytidylyltransferase catalyzes the conversion of PA into CDP-diacylglycerol. Fifth, CDP-diacylglycerol--glycerol-3-phosphate 3-phosphatidyltransferase synthesizes phosphatidylglycerophosphate (PGP). Sixth, phosphatidylglycerophosphatase and protein-tyrosine phosphatase dephosphorylates PGP to form phosphatidylglycerol (PG). Last, cardiolipin synthase catalyzes the synthesis of cardiolipin by transferring a phosphatidyl group from a second CDP-diacylglycerol to PG. It requires a divalent metal cation cofactor.

References
PMID 3027100, PMID 3755721, PMID 3015943, PMID 1721057, PMID 16682971, PMID 16141072